phosphate acquisition in an organism or community that the file does not name
Subsystem of myb71 (jotech/gapseq), a genome-scale metabolic model of an organism or community that the file does not name. It holds 5 reactions and 6 genes.

reaction | equation | compartment | EC | gene rule | PMID
NADP+ 2'-phosphohydrolase | H2O + NADP => Phosphate + NAD | cytosol | 3.1.3.2, 3.1.3.1 | MYb71_1_1099 or MYb71_1_164 or MYb71_1_516 or MYb71_1_673 or MYb71_1_888 or MYb71_2_307 | -
Riboflavin-5-phosphate phosphohydrolase (acid optimum) | H2O + FMN => Phosphate + Riboflavin | cytosol | 3.1.3.2, 3.1.3.1 | MYb71_1_1099 or MYb71_1_164 or MYb71_1_516 or MYb71_1_673 or MYb71_1_888 or MYb71_2_307 | -
Glycerone phosphate phosphohydrolase (alkaline optimum) | H2O + Glycerone-phosphate => Phosphate + Glycerone | cytosol | 3.1.3.2, 3.1.3.1 | MYb71_1_1099 or MYb71_1_164 or MYb71_1_516 or MYb71_1_673 or MYb71_1_888 or MYb71_2_307 | -
thiamin monophosphate phosphohydrolase | H2O + Thiamine phosphate => Phosphate + Thiamin | cytosol | 3.1.3.2, 3.1.3.1 | MYb71_1_1099 or MYb71_1_164 or MYb71_1_516 or MYb71_1_673 or MYb71_1_888 or MYb71_2_307 | -
4-Nitrophenyl phosphate phosphohydrolase | H2O + 4-Nitrophenyl phosphate => Phosphate + PNP | cytosol | 3.1.3.2, 3.1.3.1 | MYb71_1_1099 or MYb71_1_164 or MYb71_1_516 or MYb71_1_673 or MYb71_1_888 or MYb71_2_307 | -